EMBL GEMs Pediococcus acidilactici ZPA017: Purine metabolism
Organism: Pediococcus acidilactici ZPA017
4 reactions and 3 genes.
The model file names no subsystems; reactions are grouped by the subsystem or pathway that their identifiers have in BiGG, VMH, KEGG or MetaCyc, so a group may be only a fragment of its pathway.

- Allantoin [extracellular space] + H+ [extracellular space] <=> Allantoin [cytosol] + H+ [cytosol]. Allantoin transport in via proton symport, no gene assigned.
- ATP + Deoxyadenosine => ADP + DAMP + H+ in the cytosol. Deoxyadenosine kinase (EC 2.7.1.76), encoded by I6H64_RS01070 [WP_005918115_1].
- Guanosine + H2O => Guanine + D-Ribose in the cytosol. Gnnuc (EC 3.2.2.8), no gene assigned.
- ATP + IDP => ADP + ITP in the cytosol. Nucleoside diphosphate kinase  ATPIDP (EC 2.7.4.6), encoded by ndk [WP_008841027_1] or WP_070366420.1.